Model Exported from COBRA Toolbox (francescodc87/Multi-omics-study-of-Planobispora-rosea): Glycerophospholipid metabolism
Organism: an organism or community that the file does not name
77 reactions and 15 genes.
The model file names no subsystems; reactions are grouped by the subsystem or pathway that their identifiers have in BiGG, VMH, KEGG or MetaCyc, so a group may be only a fragment of its pathway.

1. acyl-(acyl carrier protein):phosphate acyltransferase (C12:0)
   Dodecanoyl-ACP (n-C12:0ACP) + H+ + Phosphate -> acyl carrier protein + Dodecanoly-phosphate (n-C12:0)  (cytoplasm)

2. 2-Methyl-butanoyl-CoA-ACP transacylase
   2-Methylbutanoyl-CoA + acyl carrier protein <-> Ante-isovaleryl-ACP (ante-iso-C5:0ACP) + CoA  (cytoplasm)
   Genes: (COBRAProtein692 or COBRAProtein692 or COBRAProtein692) and (COBRAProtein688 or COBRAProtein688 or COBRAProtein689)

3. Isobutiryl-CoA-ACP transacylase
   acyl carrier protein + Isobutyryl-CoA <-> CoA + Isobutyryl-ACP (iso-C4:0ACP)  (cytoplasm)
   Genes: (COBRAProtein692 or COBRAProtein692 or COBRAProtein692) and (COBRAProtein688 or COBRAProtein688 or COBRAProtein689)

4. Isovaleryl-CoA-ACP transacylase
   acyl carrier protein + Isovaleryl-CoA <-> CoA + Isovaleryl-ACP (iso-C5:0ACP)  (cytoplasm)
   Genes: (COBRAProtein692 or COBRAProtein692 or COBRAProtein692) and (COBRAProtein688 or COBRAProtein688 or COBRAProtein689)

5. acyl-phosphate:glycerol-3-phosphate acyltransferase (C12:0)
   Dodecanoly-phosphate (n-C12:0) + Glycerol 3-phosphate -> 1-dodecanoyl-sn-glycerol 3-phosphate + H+ + Phosphate  (cytoplasm)

6. 1-tetradecanoyl-sn-glycerol 3-phosphate O-acyltransferase (n-C12:0), EC 2.3.1.51
   1-dodecanoyl-sn-glycerol 3-phosphate + Dodecanoyl-ACP (n-C12:0ACP) -> acyl carrier protein + 1,2-didodecanoyl-sn-glycerol 3-phosphate  (cytoplasm)
   Genes: COBRAProtein523 or COBRAProtein524 or COBRAProtein526 or COBRAProtein526 or COBRAProtein527 or COBRAProtein526

7. CDP-diacylglycerol synthetase (n-C12:0), EC 2.7.7.41
   CTP + H+ + 1,2-didodecanoyl-sn-glycerol 3-phosphate -> CDP-1,2-didodecanoylglycerol + Diphosphate  (cytoplasm)
   Genes: COBRAProtein532

8. Phosphatidylglycerol synthase (n-C12:0), EC 2.7.8.5
   CDP-1,2-didodecanoylglycerol + Glycerol 3-phosphate -> CMP + H+ + Phosphatidylglycerophosphate (didodecanoyl, n-C12:0)  (cytoplasm)
   Genes: COBRAProtein540

9. Phosphatidylserine syntase (n-C12:0), EC 2.7.8.8
   CDP-1,2-didodecanoylglycerol + L-Serine -> CMP + H+ + phosphatidylserine (didodecanoyl, n-C12:0)  (cytoplasm)
   Genes: COBRAProtein543

10. Phosphatidylserine decarboxylase (n-C12:0), EC 4.1.1.65
   H+ + phosphatidylserine (didodecanoyl, n-C12:0) -> CO2 + phosphatidylethanolamine (didodecanoyl, n-C12:0)  (cytoplasm)
   Genes: COBRAProtein542

11. Phosphatidate phosphatase (n-C12:0), EC 3.1.3.4
   H2O + 1,2-didodecanoyl-sn-glycerol 3-phosphate -> 1,2-Diacyl-sn-glycerol (didodecanoyl, n-C12:0) + Phosphate  (cytoplasm)

12. acylphosphatase (C12:0), EC 3.6.1.7
   Dodecanoly-phosphate (n-C12:0) + H2O -> Dodecanoate (n-C12:0) + 2 H+ + Phosphate  (cytoplasm)
   Genes: COBRAProtein529

13. acyl-(acyl carrier protein):phosphate acyltransferase (C14:0)
   H+ + Myristoyl-ACP (n-C14:0ACP) + Phosphate -> acyl carrier protein + Tetradecanoyl-phosphate (n-C14:0)  (cytoplasm)

14. acyl-phosphate:glycerol-3-phosphate acyltransferase (C14:0)
   Glycerol 3-phosphate + Tetradecanoyl-phosphate (n-C14:0) -> 1-tetradecanoyl-sn-glycerol 3-phosphate + H+ + Phosphate  (cytoplasm)

15. 1-tetradecanoyl-sn-glycerol 3-phosphate O-acyltransferase (n-C14:0), EC 2.3.1.51
   1-tetradecanoyl-sn-glycerol 3-phosphate + Myristoyl-ACP (n-C14:0ACP) -> acyl carrier protein + 1,2-ditetradecanoyl-sn-glycerol 3-phosphate  (cytoplasm)
   Genes: COBRAProtein523 or COBRAProtein524 or COBRAProtein526 or COBRAProtein526 or COBRAProtein527 or COBRAProtein526

16. CDP-diacylglycerol synthetase (n-C14:0), EC 2.7.7.41
   CTP + H+ + 1,2-ditetradecanoyl-sn-glycerol 3-phosphate -> CDP-1,2-ditetradecanoylglycerol + Diphosphate  (cytoplasm)
   Genes: COBRAProtein532

17. Phosphatidylglycerol synthase (n-C14:0), EC 2.7.8.5
   CDP-1,2-ditetradecanoylglycerol + Glycerol 3-phosphate -> CMP + H+ + Phosphatidylglycerophosphate (ditetradecanoyl, n-C14:0)  (cytoplasm)
   Genes: COBRAProtein540

18. Phosphatidylserine syntase (n-C14:0), EC 2.7.8.8
   CDP-1,2-ditetradecanoylglycerol + L-Serine -> CMP + H+ + phosphatidylserine (ditetradecanoyl, n-C14:0)  (cytoplasm)
   Genes: COBRAProtein543

19. Phosphatidylserine decarboxylase (n-C14:0), EC 4.1.1.65
   H+ + phosphatidylserine (ditetradecanoyl, n-C14:0) -> CO2 + phosphatidylethanolamine (ditetradecanoyl, n-C14:0)  (cytoplasm)
   Genes: COBRAProtein542

20. Phosphatidate phosphatase (n-C14:0), EC 3.1.3.4
   H2O + 1,2-ditetradecanoyl-sn-glycerol 3-phosphate -> 1,2-Diacyl-sn-glycerol (ditetradecanoyl, n-C14:0) + Phosphate  (cytoplasm)

21. acylphosphatase (C14:0), EC 3.6.1.7
   H2O + Tetradecanoyl-phosphate (n-C14:0) -> 2 H+ + Phosphate + tetradecanoate (n-C14:0)  (cytoplasm)
   Genes: COBRAProtein529

22. acyl-(acyl carrier protein):phosphate acyltransferase (C14:1)
   H+ + Phosphate + cis-tetradec-7-enoyl-[acyl-carrier protein] (n-C14:1) -> acyl carrier protein + Tetradecanoyl-phosphate (n-C14:1)  (cytoplasm)

23. acyl-phosphate:glycerol-3-phosphate acyltransferase (C14:1)
   Glycerol 3-phosphate + Tetradecanoyl-phosphate (n-C14:1) -> 1-tetradec-7-enoyl-sn-glycerol 3-phosphate + H+ + Phosphate  (cytoplasm)

24. 1-tetradec-7-enoyl-sn-glycerol 3-phosphate O-acyltransferase (n-C14:1), EC 2.3.1.51
   1-tetradec-7-enoyl-sn-glycerol 3-phosphate + cis-tetradec-7-enoyl-[acyl-carrier protein] (n-C14:1) -> acyl carrier protein + 1,2-ditetradec-7-enoyl-sn-glycerol 3-phosphate  (cytoplasm)
   Genes: COBRAProtein523 or COBRAProtein524 or COBRAProtein526 or COBRAProtein526 or COBRAProtein527 or COBRAProtein526

25. CDP-diacylglycerol synthetase (n-C14:1), EC 2.7.7.41
   CTP + H+ + 1,2-ditetradec-7-enoyl-sn-glycerol 3-phosphate -> CDP-1,2-ditetradec-7-enoylglycerol + Diphosphate  (cytoplasm)
   Genes: COBRAProtein532

26. Phosphatidylglycerol synthase (n-C14:1), EC 2.7.8.5
   CDP-1,2-ditetradec-7-enoylglycerol + Glycerol 3-phosphate -> CMP + H+ + Phosphatidylglycerophosphate (ditetradec-7-enoyl, n-C14:1)  (cytoplasm)
   Genes: COBRAProtein540

27. Phosphatidylserine syntase (n-C14:1), EC 2.7.8.8
   CDP-1,2-ditetradec-7-enoylglycerol + L-Serine -> CMP + H+ + phosphatidylserine (ditetradec-7-enoyl, n-C14:1)  (cytoplasm)
   Genes: COBRAProtein543

28. Phosphatidylserine decarboxylase (n-C14:1), EC 4.1.1.65
   H+ + phosphatidylserine (ditetradec-7-enoyl, n-C14:1) -> CO2 + phosphatidylethanolamine (ditetradec-7-enoyl, n-C14:1)  (cytoplasm)
   Genes: COBRAProtein542

29. Phosphatidate phosphatase (n-C14:1), EC 3.1.3.4
   H2O + 1,2-ditetradec-7-enoyl-sn-glycerol 3-phosphate -> 1,2-Diacyl-sn-glycerol (ditetradec-7-enoyl, n-C14:1) + Phosphate  (cytoplasm)

30. acylphosphatase (C14:1), EC 3.6.1.7
   H2O + Tetradecanoyl-phosphate (n-C14:1) -> 2 H+ + Phosphate + tetradecenoate (n-C14:1)  (cytoplasm)
   Genes: COBRAProtein529

31. acyl-(acyl carrier protein):phosphate acyltransferase (C16:0)
   H+ + Palmitoyl-ACP (n-C16:0ACP) + Phosphate -> acyl carrier protein + Hexadecanoyl-phosphate (n-C16:0)  (cytoplasm)

32. acyl-phosphate:glycerol-3-phosphate acyltransferase (C16:0)
   Glycerol 3-phosphate + Hexadecanoyl-phosphate (n-C16:0) -> 1-hexadecanoyl-sn-glycerol 3-phosphate + H+ + Phosphate  (cytoplasm)

33. 1-hexadecanoyl-sn-glycerol 3-phosphate O-acyltransferase (n-C16:0), EC 2.3.1.51
   1-hexadecanoyl-sn-glycerol 3-phosphate + Palmitoyl-ACP (n-C16:0ACP) -> acyl carrier protein + 1,2-dihexadecanoyl-sn-glycerol 3-phosphate  (cytoplasm)
   Genes: COBRAProtein523 or COBRAProtein524 or COBRAProtein526 or COBRAProtein526 or COBRAProtein527 or COBRAProtein526

34. CDP-diacylglycerol synthetase (n-C16:0), EC 2.7.7.41
   CTP + H+ + 1,2-dihexadecanoyl-sn-glycerol 3-phosphate -> CDP-1,2-dihexadecanoylglycerol + Diphosphate  (cytoplasm)
   Genes: COBRAProtein532

35. Phosphatidylglycerol synthase (n-C16:0), EC 2.7.8.5
   CDP-1,2-dihexadecanoylglycerol + Glycerol 3-phosphate -> CMP + H+ + Phosphatidylglycerophosphate (dihexadecanoyl, n-C16:0)  (cytoplasm)
   Genes: COBRAProtein540

36. Phosphatidylserine syntase (n-C16:0), EC 2.7.8.8
   CDP-1,2-dihexadecanoylglycerol + L-Serine -> CMP + H+ + phosphatidylserine (dihexadecanoyl, n-C16:0)  (cytoplasm)
   Genes: COBRAProtein543

37. Phosphatidylserine decarboxylase (n-C16:0), EC 4.1.1.65
   H+ + phosphatidylserine (dihexadecanoyl, n-C16:0) -> CO2 + phosphatidylethanolamine (dihexadecanoyl, n-C16:0)  (cytoplasm)
   Genes: COBRAProtein542

38. Phosphatidate phosphatase (n-C16:0), EC 3.1.3.4
   H2O + 1,2-dihexadecanoyl-sn-glycerol 3-phosphate -> 1,2-Diacyl-sn-glycerol (dihexadecanoyl, n-C16:0) + Phosphate  (cytoplasm)

39. acylphosphatase (C16:0), EC 3.6.1.7
   H2O + Hexadecanoyl-phosphate (n-C16:0) -> 2 H+ + Hexadecanoate (n-C16:0) + Phosphate  (cytoplasm)
   Genes: COBRAProtein529

40. acyl-(acyl carrier protein):phosphate acyltransferase (C16:1)
   H+ + cis-hexadec-9-enoyl-[acyl-carrier protein] (n-C16:1) + Phosphate -> acyl carrier protein + Hexadecanoyl-phosphate (n-C16:1)  (cytoplasm)

41. acyl-phosphate:glycerol-3-phosphate acyltransferase (C16:1)
   Glycerol 3-phosphate + Hexadecanoyl-phosphate (n-C16:1) -> 1-hexadec-9-enoyl-sn-glycerol 3-phosphate + H+ + Phosphate  (cytoplasm)

42. 1-hexadec-7-enoyl-sn-glycerol 3-phosphate O-acyltransferase (n-C16:1), EC 2.3.1.51
   1-hexadec-9-enoyl-sn-glycerol 3-phosphate + cis-hexadec-9-enoyl-[acyl-carrier protein] (n-C16:1) -> acyl carrier protein + 1,2-dihexadec-9-enoyl-sn-glycerol 3-phosphate  (cytoplasm)
   Genes: COBRAProtein523 or COBRAProtein524 or COBRAProtein526 or COBRAProtein526 or COBRAProtein527 or COBRAProtein526

43. CDP-diacylglycerol synthetase (n-C16:1), EC 2.7.7.41
   CTP + H+ + 1,2-dihexadec-9-enoyl-sn-glycerol 3-phosphate -> CDP-1,2-dihexadec-9-enoylglycerol + Diphosphate  (cytoplasm)
   Genes: COBRAProtein532

44. Phosphatidylglycerol synthase (n-C16:1), EC 2.7.8.5
   CDP-1,2-dihexadec-9-enoylglycerol + Glycerol 3-phosphate -> CMP + H+ + Phosphatidylglycerophosphate (dihexadec-9-enoyl, n-C16:1)  (cytoplasm)
   Genes: COBRAProtein540

45. Phosphatidylserine syntase (n-C16:1), EC 2.7.8.8
   CDP-1,2-dihexadec-9-enoylglycerol + L-Serine -> CMP + H+ + phosphatidylserine (dihexadec-9-enoyl, n-C16:1)  (cytoplasm)
   Genes: COBRAProtein543

46. Phosphatidylserine decarboxylase (n-C16:1), EC 4.1.1.65
   H+ + phosphatidylserine (dihexadec-9-enoyl, n-C16:1) -> CO2 + phosphatidylethanolamine (dihexadec-9enoyl, n-C16:1)  (cytoplasm)
   Genes: COBRAProtein542

47. Phosphatidate phosphatase (n-C16:1), EC 3.1.3.4
   H2O + 1,2-dihexadec-9-enoyl-sn-glycerol 3-phosphate -> 1,2-Diacyl-sn-glycerol (dihexadec-9-enoyl, n-C16:1) + Phosphate  (cytoplasm)

48. acylphosphatase (C16:1), EC 3.6.1.7
   H2O + Hexadecanoyl-phosphate (n-C16:1) -> 2 H+ + Hexadecenoate (n-C16:1) + Phosphate  (cytoplasm)
   Genes: COBRAProtein529

49. acyl-(acyl carrier protein):phosphate acyltransferase (C18:0)
   H+ + Octadecanoyl-ACP (n-C18:0ACP) + Phosphate -> acyl carrier protein + Octadecanoyl-phosphate (n-C18:0)  (cytoplasm)

50. acyl-phosphate:glycerol-3-phosphate acyltransferase (C18:0)
   Glycerol 3-phosphate + Octadecanoyl-phosphate (n-C18:0) -> 1-octadecanoyl-sn-glycerol 3-phosphate + H+ + Phosphate  (cytoplasm)

51. 1-octadecanoyl-sn-glycerol 3-phosphate O-acyltransferase (n-C18:0), EC 2.3.1.51
   1-octadecanoyl-sn-glycerol 3-phosphate + Octadecanoyl-ACP (n-C18:0ACP) -> acyl carrier protein + 1,2-dioctadecanoyl-sn-glycerol 3-phosphate  (cytoplasm)
   Genes: COBRAProtein523 or COBRAProtein524 or COBRAProtein526 or COBRAProtein526 or COBRAProtein527 or COBRAProtein526

52. CDP-diacylglycerol synthetase (n-C18:0), EC 2.7.7.41
   CTP + H+ + 1,2-dioctadecanoyl-sn-glycerol 3-phosphate -> CDP-1,2-dioctadecanoylglycerol + Diphosphate  (cytoplasm)
   Genes: COBRAProtein532

53. Phosphatidylglycerol synthase (n-C18:0), EC 2.7.8.5
   CDP-1,2-dioctadecanoylglycerol + Glycerol 3-phosphate -> CMP + H+ + Phosphatidylglycerophosphate (dioctadecanoyl, n-C18:0)  (cytoplasm)
   Genes: COBRAProtein540

54. Phosphatidylserine syntase (n-C18:0), EC 2.7.8.8
   CDP-1,2-dioctadecanoylglycerol + L-Serine -> CMP + H+ + phosphatidylserine (dioctadecanoyl, n-C18:0)  (cytoplasm)
   Genes: COBRAProtein543

55. Phosphatidylserine decarboxylase (n-C18:0), EC 4.1.1.65
   H+ + phosphatidylserine (dioctadecanoyl, n-C18:0) -> CO2 + phosphatidylethanolamine (dioctadecanoyl, n-C18:0)  (cytoplasm)
   Genes: COBRAProtein542

56. Phosphatidate phosphatase (n-C18:0), EC 3.1.3.4
   H2O + 1,2-dioctadecanoyl-sn-glycerol 3-phosphate -> 1,2-Diacyl-sn-glycerol (dioctadecanoyl, n-C18:0) + Phosphate  (cytoplasm)

57. acylphosphatase (C18:0), EC 3.6.1.7
   H2O + Octadecanoyl-phosphate (n-C18:0) -> 2 H+ + octadecanoate (n-C18:0) + Phosphate  (cytoplasm)
   Genes: COBRAProtein529

58. acyl-(acyl carrier protein):phosphate acyltransferase (C18:1)
   H+ + cis-octadec-11-enoyl-[acyl-carrier protein] (n-C18:1) + Phosphate -> acyl carrier protein + Octadecanoyl-phosphate (n-C18:1)  (cytoplasm)

59. acyl-phosphate:glycerol-3-phosphate acyltransferase (C18:1)
   Glycerol 3-phosphate + Octadecanoyl-phosphate (n-C18:1) -> 1-octadec-11-enoyl-sn-glycerol 3-phosphate + H+ + Phosphate  (cytoplasm)

60. 1-octadec-7-enoyl-sn-glycerol 3-phosphate O-acyltransferase (n-C18:1), EC 2.3.1.51
   1-octadec-11-enoyl-sn-glycerol 3-phosphate + cis-octadec-11-enoyl-[acyl-carrier protein] (n-C18:1) -> acyl carrier protein + 1,2-dioctadec-11-enoyl-sn-glycerol 3-phosphate  (cytoplasm)
   Genes: COBRAProtein523 or COBRAProtein524 or COBRAProtein526 or COBRAProtein526 or COBRAProtein527 or COBRAProtein526

61. CDP-diacylglycerol synthetase (n-C18:1), EC 2.7.7.41
   CTP + H+ + 1,2-dioctadec-11-enoyl-sn-glycerol 3-phosphate -> CDP-1,2-dioctadec-11-enoylglycerol + Diphosphate  (cytoplasm)
   Genes: COBRAProtein532

62. Phosphatidylglycerol synthase (n-C18:1), EC 2.7.8.5
   CDP-1,2-dioctadec-11-enoylglycerol + Glycerol 3-phosphate -> CMP + H+ + Phosphatidylglycerophosphate (dioctadec-11-enoyl, n-C18:1)  (cytoplasm)
   Genes: COBRAProtein540

63. Phosphatidylserine syntase (n-C18:1), EC 2.7.8.8
   CDP-1,2-dioctadec-11-enoylglycerol + L-Serine -> CMP + H+ + phosphatidylserine (dioctadec-11-enoyl, n-C18:1)  (cytoplasm)
   Genes: COBRAProtein543

64. Phosphatidylserine decarboxylase (n-C18:1), EC 4.1.1.65
   H+ + phosphatidylserine (dioctadec-11-enoyl, n-C18:1) -> CO2 + phosphatidylethanolamine (dioctadec-11-enoyl, n-C18:1)  (cytoplasm)
   Genes: COBRAProtein542

65. Phosphatidate phosphatase (n-C18:1), EC 3.1.3.4
   H2O + 1,2-dioctadec-11-enoyl-sn-glycerol 3-phosphate -> 1,2-Diacyl-sn-glycerol (dioctadec-11-enoyl, n-C18:1) + Phosphate  (cytoplasm)

66. acylphosphatase (C18:1), EC 3.6.1.7
   H2O + Octadecanoyl-phosphate (n-C18:1) -> 2 H+ + octadecenoate (n-C18:1) + Phosphate  (cytoplasm)
   Genes: COBRAProtein529

67. cardiolipin synthase (n-C12:0)
   2 Phosphatidylglycerol (didodecanoyl, n-C12:0) <-> cardiolipin (tetradodecanoyl, n-C12:0) + Glycerol  (cytoplasm)
   Genes: COBRAProtein530

68. cardiolipin synthase (n-C14:0)
   2 Phosphatidylglycerol (ditetradecanoyl, n-C14:0) <-> cardiolipin (tetratetradecanoyl, n-C14:0) + Glycerol  (cytoplasm)
   Genes: COBRAProtein530

69. cardiolipin synthase (n-C16:0)
   2 Phosphatidylglycerol (dihexadecanoyl, n-C16:0) <-> cardiolipin (tetrahexadecanoyl, n-C16:0) + Glycerol  (cytoplasm)
   Genes: COBRAProtein530

70. cardiolipin synthase (n-C16:1)
   2 Phosphatidylglycerol (dihexadec-9-enoyl, n-C16:1) <-> cardiolipin (tetrahexadec-9-enoyl, n-C16:1) + Glycerol  (cytoplasm)
   Genes: COBRAProtein530

71. cardiolipin synthase (n-C18:0)
   2 Phosphatidylglycerol (dioctadecanoyl, n-C18:0) <-> cardiolipin (tetraoctadecanoyl, n-C18:0) + Glycerol  (cytoplasm)
   Genes: COBRAProtein530

72. cardiolipin synthase (n-C18:1)
   2 Phosphatidylglycerol (dioctadec-11-enoyl, n-C18:1) <-> cardiolipin (tetraoctadec-11-enoyl, n-C18:1) + Glycerol  (cytoplasm)
   Genes: COBRAProtein530

73. Glycerophosphodiester phosphodiesterase (Glycerophosphocholine), EC 3.1.4.46
   sn-Glycero-3-phosphocholine + H2O -> Choline + Glycerol 3-phosphate + H+  (cytoplasm)
   Genes: COBRAProtein533 or COBRAProtein534 or COBRAProtein533 or COBRAProtein533

74. Glycerophosphodiester phosphodiesterase (Glycerophosphoethanolamine), EC 3.1.4.46
   sn-Glycero-3-phosphoethanolamine + H2O -> Ethanolamine + Glycerol 3-phosphate + H+  (cytoplasm)
   Genes: COBRAProtein533 or COBRAProtein534 or COBRAProtein533 or COBRAProtein533

75. Glycerophosphodiester phosphodiesterase (Glycerophosphoserine), EC 3.1.4.46
   Glycerophosphoserine + H2O -> Glycerol 3-phosphate + H+ + L-Serine  (cytoplasm)
   Genes: COBRAProtein533 or COBRAProtein534 or COBRAProtein533 or COBRAProtein533

76. Glycerophosphodiester phosphodiesterase (Glycerophosphoglycerol), EC 3.1.4.46
   Glycerophosphoglycerol + H2O -> Glycerol 3-phosphate + Glycerol + H+  (cytoplasm)
   Genes: COBRAProtein533 or COBRAProtein534 or COBRAProtein533 or COBRAProtein533

77. Glycerophosphodiester phosphodiesterase (Glycerophosphoinositol), EC 3.1.4.46
   sn-Glycero-3-phospho-1-inositol + H2O -> Glycerol 3-phosphate + H+ + myo-Inositol  (cytoplasm)
   Genes: COBRAProtein533 or COBRAProtein534 or COBRAProtein533 or COBRAProtein533

Genes: COBRAProtein523, COBRAProtein524, COBRAProtein526, COBRAProtein527, COBRAProtein529, COBRAProtein530, COBRAProtein532, COBRAProtein533, COBRAProtein534, COBRAProtein540, COBRAProtein542, COBRAProtein543, COBRAProtein692, COBRAProtein688, COBRAProtein689